Purine metabolism in Saccharomyces cerevisiae S288C
Subsystem of Model Exported from COBRA Toolbox (hongzhonglu/yeast_GEM_multi_omics_analysis), a genome-scale metabolic model of Saccharomyces cerevisiae S288C. It holds 51 reactions and 37 genes.

reaction | equation | compartment | EC | gene rule | PMID
adenylate cyclase | ATP -> 3',5'-cyclic AMP + diphosphate | cytoplasm | - | CYR1 | -
adenylate kinase | AMP + ATP -> 2 ADP | cytoplasm | - | FAP7 or ADK1 | -
nucleoside diphosphate kinase | ATP + GDP -> ADP + GTP | cytoplasm | - | YNK1 | -
nucleoside triphosphatase | GTP + H2O -> GDP + H+ + phosphate | cytoplasm | - | FUN12 or DNM1 or YND1 | -
phosphoribosylpyrophosphate amidotransferase | H2O + L-glutamine + PRPP -> 5-phosphoribosylamine + diphosphate + L-glutamate | cytoplasm | - | ADE4 | -
phosphoribosylglycinamidine synthetase | 5-phosphoribosylamine + ATP + L-glycine -> 5-phospho-ribosyl-glycineamide + ADP + H+ + phosphate | cytoplasm | - | ADE57 | -
glycinamide ribotide transformylase | 10-formyl-THF + 5-phospho-ribosyl-glycineamide -> 5'-phosphoribosyl-N-formylglycineamide + H+ + THF | cytoplasm | - | ADE8 | -
5'-phosphoribosylformyl glycinamidine synthetase | 5'-phosphoribosyl-N-formylglycineamide + ATP + H2O + L-glutamine -> 5'-phosphoribosyl-N-formylglycineamidine + ADP + H+ + L-glutamate + phosphate | cytoplasm | - | ADE6 | -
phopshoribosylaminoimidazole synthetase | 5'-phosphoribosyl-N-formylglycineamidine + ATP -> 5'-phosphoribosyl-5-aminoimidazole + ADP + H+ + phosphate | cytoplasm | - | ADE57 | -
phosphoribosylaminoimidazole-carboxylase | 5'-phosphoribosyl-5-aminoimidazole + CO2 -> H+ + phosphoribosyl-carboxy-aminoimidazole | cytoplasm | - | ADE2 | -
phosphoribosyl amino imidazolesuccinocarbozamide synthetase | ATP + L-aspartate + phosphoribosyl-carboxy-aminoimidazole -> 5'-phosphoribosyl-4-(N-succinocarboxamide)-5-aminoimidazole + ADP + 2 H+ + phosphate | cytoplasm | - | ADE1 | -
adenylosuccinate lyase (AICAR) | 5'-phosphoribosyl-4-(N-succinocarboxamide)-5-aminoimidazole -> AICAR + fumarate | cytoplasm | - | ADE13 | -
phosphoribosylaminoimidazolecarboxamide formyltransferase | 10-formyl-THF + AICAR <-> phosphoribosyl-formamido-carboxamide + THF | cytoplasm | - | ADE16 or ADE17 | -
inosine monophosphate cyclohydrolase | phosphoribosyl-formamido-carboxamide <-> H2O + IMP | cytoplasm | - | ADE16 or ADE17 | -
adenylosuccinate synthase | GTP + IMP + L-aspartate -> adenylo-succinate + GDP + 2 H+ + phosphate | cytoplasm | - | ADE12 | -
adenylosuccinate lyase | adenylo-succinate <-> AMP + fumarate | cytoplasm | - | ADE13 | -
IMP dehydrogenase | H2O + IMP + NAD -> H+ + NADH + xanthosine-5-phosphate | cytoplasm | - | IMD2 or IMD3 or IMD4 | -
GMP synthase | ATP + H2O + L-glutamine + xanthosine-5-phosphate -> AMP + diphosphate + GMP + 2 H+ + L-glutamate | cytoplasm | - | GUA1 | -
guanylate kinase | ATP + GMP -> ADP + GDP | cytoplasm | - | GUK1 | -
guanylate kinase (GMP:dATP) | dATP + GMP <-> dADP + GDP | cytoplasm | - | GUK1 | -
dADP deamination | dADP + H+ + H2O -> ammonium + dIDP | cytoplasm | - | - | -
deoxyadenylate kinase | ATP + dAMP <-> ADP + dADP | cytoplasm | - | FAP7 | -
5'-nucleotidase (GMP) | GMP + H2O -> guanosine + phosphate | cytoplasm | - | PHM8 | -
guanosine kinase | ATP + guanosine -> ADP + GMP + H+ | cytoplasm | - | - | -
5'-nucleotidase (XMP) | H2O + xanthosine-5-phosphate -> phosphate + xanthosine | cytoplasm | - | - | -
ribonucleoside-triphosphate reductase (ATP) | ATP + H+ + TRX1 -> dATP + H2O + TRX1 disulphide | cytoplasm | - | TRX2 | -
dATP deamination | dATP + H+ + H2O -> ammonium + dITP | cytoplasm | - | - | -
ribonucleoside-triphosphate reductase (GTP) | GTP + H+ + TRX1 -> dGTP + H2O + TRX1 disulphide | cytoplasm | - | TRX2 | -
nucleoside-triphosphatase (dGTP) | dGTP + H2O -> dGDP + H+ + phosphate | cytoplasm | - | - | -
deoxyguanylate kinase (dGMP:ATP) | ATP + dGMP <-> ADP + dGDP | cytoplasm | - | GUK1 | -
nucleoside-diphosphatase (dGDP) | dGDP + H2O -> dGMP + H+ + phosphate | cytoplasm | - | - | -
ribonucleotide reductase | ADP + H+ + TRX1 -> dADP + H2O + TRX1 disulphide | cytoplasm | - | RNR1 or RNR4 or RNR3 or RNR2 | -
ribonucleotide reductase | ADP + H+ + TRX1 -> dADP + H2O + TRX1 disulphide | cytoplasm | - | RNR1 or RNR4 or RNR3 or RNR2 | -
ribonucleotide reductase | GDP + H+ + TRX1 -> dGDP + H2O + TRX1 disulphide | cytoplasm | - | RNR1 or RNR4 or RNR3 or RNR2 | -
ribonucleotide reductase | GDP + H+ + TRX1 -> dGDP + H2O + TRX1 disulphide | cytoplasm | - | RNR1 or RNR4 or RNR3 or RNR2 | -
5'-nucleotidase (AMP) | AMP + H2O -> adenosine + phosphate | cytoplasm | - | - | -
adenosine kinase | adenosine + ATP -> ADP + AMP + H+ | cytoplasm | - | ADO1 | -
adenosine phosphorylase | adenosine + phosphate <-> adenine + alpha-D-ribose 1-phosphate(2-) | cytoplasm | - | PNP1 | -
adenine phosphoribosyltransferase | adenine + PRPP -> AMP + diphosphate | cytoplasm | - | APT2 or APT1 | -
ATP deamination | ATP + H+ + H2O -> ammonium + ITP | cytoplasm | - | - | -
ADP deamination | ADP + H+ + H2O -> ammonium + IDP | cytoplasm | - | - | -
insosine kinase | ATP + inosine -> ADP + H+ + IMP | cytoplasm | - | - | -
ADP-ribose 1''-phosphate phosphatase (EC 3.1.3.84) (EC 3.2.2.-) ([Protein ADP-ribosylglutamate] hydrolase) | H2O + ADP-D-ribose 1''-phosphate <-> phosphate + ADP-ribose | cytoplasm | - | POA1 or PDL32 | -
ADP-ribose pyrophosphatase (EC 3.6.1.13) (ADP-ribose diphosphatase) (ADP-ribose phosphohydrolase) (Adenosine diphosphoribose pyrophosphatase) (ADPR-PPase) | H2O + ADP-ribose <-> AMP + 2 H+ + D-ribofuranose 5-phosphate | cytoplasm | - | YSA1 | -
Polyphosphate phosphohydrolase | H2O + polyphosphate <-> H+ + 2 phosphate | cytoplasm | - | PPX1 or PPN1 | -
alkaline phosphatase | H2O + guanosine 2'-monophosphate -> guanosine + phosphate | cytoplasm | - | - | -
Guanosine 3'-phosphate phosphohydrolase | H2O + 3'-GMP -> guanosine + phosphate | cytoplasm | - | - | -
adenosine 3'-phosphate phosphohydrolase | H2O + 3'-AMP -> adenosine + phosphate | cytoplasm | - | - | -
Triphosphate phosphohydrolase | H2O + triphosphate -> diphosphate + phosphate | cytoplasm | - | PPX1 or PPN1 | -
alkaline phosphatase | adenosine 2'-phosphate + H2O -> adenosine + phosphate | cytoplasm | - | - | -
guanylate cyclase | GTP -> 3',5'-cyclic GMP + diphosphate | cytoplasm | - | CYR1 | -